One subsystem of AGORA2 Bacillus cereus VDM006, a genome-scale metabolic model of Bacillus cereus VDM006, version 2.01: 10 reactions and 17 genes.

1. glutamate-1-semialdehyde aminotransferase, EC 5.4.3.8
   L-Glutamate 1-semialdehyde ⇌ 5-Amino-4-oxopentanoate  (cytosol)
   Genes: KOW_RS26840 or KOW_RS22460

2. Porphobilinogen Synthase, EC 4.2.1.24
   2 5-Amino-4-oxopentanoate → 2 H2O + H+ + Porphobilinogen  (cytosol)
   Genes: KOW_RS22465

3. Hydroxymethylbilane Synthase, EC 2.5.1.61, 4.3.1.8
   H2O + 4 Porphobilinogen → Hydroxymethylbilane + 4 Ammonium  (cytosol)
   Genes: KOW_RS22475

4. Uroporphyrinogen-Iii Synthase, EC 4.2.1.75
   Hydroxymethylbilane → H2O + Uroporphyrinogen III  (cytosol)
   Genes: (WP_016116493.1 or KOW_RS25295 or KOW_RS22470) or (WP_016114807.1 or KOW_RS11075)

5. Uroporphyrinogen Decarboxylase (Uroporphyrinogen Iii), EC 4.1.1.37
   4 H+ + Uroporphyrinogen III → 4 CO2 + Coproporphyrinogen III  (cytosol)
   Genes: KOW_RS05080

6. Coproporphyrinogen Oxidase (O2 Required), EC 1.3.3.3
   Coproporphyrinogen III + 2 H+ + O2 → 2 CO2 + 2 H2O + Protoporphyrinogen IX  (cytosol)
   Genes: KOW_RS21770

7. protoporphyrin hydrolase, EC 1.3.3.4
   3 O2 + 2 Protoporphyrinogen IX → 6 H2O + 2 Protoporphyrin  (cytosol)
   Genes: KOW_RS11280 or KOW_RS05090

8. Ferrochelatase, Cytosol
   Fe2+ + Protoporphyrin → 2 H+ + Protoheme  (cytosol)
   Genes: KOW_RS05425 or KOW_RS05085

9. Heme O synthase, EC 2.5.1.-
   Farnesyl diphosphate + H2O + Protoheme → Heme O + Diphosphate  (cytosol)
   Genes: KOW_RS08490 or KOW_RS19915

10. uroporphyrinogen decarboxylase (uroporphyrinogen I), EC 4.1.1.37
   UroporphyrinogenI + 4 H+ → 4 CO2 + Coproporphyrinogen I  (cytosol)
   Genes: KOW_RS05080

Genes: KOW_RS21770, KOW_RS05425, KOW_RS05085, KOW_RS26840, KOW_RS22460, KOW_RS08490, KOW_RS19915, KOW_RS22475, KOW_RS22465, KOW_RS11280, KOW_RS05090, WP_016116493.1, KOW_RS25295, KOW_RS22470, WP_016114807.1, KOW_RS11075, KOW_RS05080

Subsystem: Heme synthesis